One subsystem of Vibrionaceae_NWS_MAG_00017_testmultiplegenomes (TheMEMOLab/SalmonMicrobialGenomeAtlas_SMGA), a genome-scale metabolic model of an organism or community that the file does not name: 82 reactions and 15 genes.

- 10-methyl-3-hydroxy-dodecanoyl-ACP → 10-methyl-trans-dodec-2-enoyl-ACP + H2O in the cytosol. 10-methyl-3-hydroxy-dodecanoyl-ACP hydro-lyase, encoded by Vibrionaceae_NWS_MAG_00017__testmultiplegenomes.RAST.CDS.2711 or Vibrionaceae_NWS_MAG_00017__testmultiplegenomes.RAST.CDS.1029.
- 11-methyl-3-hydroxy-dodecanoyl-ACP → 11-methyl-trans-dodec-2-enoyl-ACP + H2O in the cytosol. 11-methyl-3-hydroxy-dodecanoyl-ACP hydro-lyase, encoded by Vibrionaceae_NWS_MAG_00017__testmultiplegenomes.RAST.CDS.1029 or Vibrionaceae_NWS_MAG_00017__testmultiplegenomes.RAST.CDS.2711.
- (R)-3-hydroxy-cis-dodec-5-enoyl-[acyl-carrier protein] → H2O + trans-3-cis-5-dodecenoyl-[acyl-carrier protein] in the cytosol. 3-hydroxyacyl-[acyl-carrier-protein] dehydratase (n-C12:1) (EC 4.2.1.61), encoded by Vibrionaceae_NWS_MAG_00017__testmultiplegenomes.RAST.CDS.1029 or Vibrionaceae_NWS_MAG_00017__testmultiplegenomes.RAST.CDS.2711.
- 12-methyl-3-hydroxy-tetra-decanoyl-ACP → 12-methyl-trans-tetra-dec-2-enoyl-ACP + H2O in the cytosol. 12-methyl-3-hydroxy-tetra-decanoyl-ACP hydro-lyase, encoded by Vibrionaceae_NWS_MAG_00017__testmultiplegenomes.RAST.CDS.1029.
- 13-methyl-3-hydroxy-tetra-decanoyl-ACP → 13-methyl-trans-tetra-dec-2-enoyl-ACP + H2O in the cytosol. 13-methyl-3-hydroxy-tetra-decanoyl-ACP hydro-lyase, encoded by Vibrionaceae_NWS_MAG_00017__testmultiplegenomes.RAST.CDS.1029.
- (R)-3-hydroxy-cis-myristol-7-eoyl-[acyl-carrier protein] → H2O + trans-3-cis-7-myristoleoyl-[acyl-carrier protein] in the cytosol. 3-hydroxyacyl-[acyl-carrier-protein] dehydratase (n-C14:1) (EC 4.2.1.61), encoded by Vibrionaceae_NWS_MAG_00017__testmultiplegenomes.RAST.CDS.2711 or Vibrionaceae_NWS_MAG_00017__testmultiplegenomes.RAST.CDS.1029.
- 14-methyl-3-hydroxy-hexa-decanoyl-ACP → 14-methyl-trans-hexa-dec-2-enoyl-ACP + H2O in the cytosol. 14-methyl-3-hydroxy-hexa-decanoyl-ACP hydro-lyase, encoded by Vibrionaceae_NWS_MAG_00017__testmultiplegenomes.RAST.CDS.2711 or Vibrionaceae_NWS_MAG_00017__testmultiplegenomes.RAST.CDS.1029.
- 15-methyl-3-hydroxy-hexa-decanoyl-ACP → 15-methyl-trans-hexa-dec-2-enoyl-ACP + H2O in the cytosol. 15-methyl-3-hydroxy-hexa-decanoyl-ACP hydro-lyase, encoded by Vibrionaceae_NWS_MAG_00017__testmultiplegenomes.RAST.CDS.1029 or Vibrionaceae_NWS_MAG_00017__testmultiplegenomes.RAST.CDS.2711.
- (R)-3-hydroxy-cis-palm-9-eoyl-[acyl-carrier protein] → H2O + trans-3-cis-9-palmitoleoyl-[acyl-carrier protein] in the cytosol. 3-hydroxyacyl-[acyl-carrier-protein] dehydratase (n-C16:1) (EC 4.2.1.61), encoded by Vibrionaceae_NWS_MAG_00017__testmultiplegenomes.RAST.CDS.1029.
- (R)-3-hydroxy-cis-vacc-11-enoyl-[acyl-carrier protein] → H2O + trans-3-cis-11-vacceoyl-[acyl-carrier protein] in the cytosol. 3-hydroxyacyl-[acyl-carrier-protein] dehydratase (n-C18:1) (EC 4.2.1.61), encoded by Vibrionaceae_NWS_MAG_00017__testmultiplegenomes.RAST.CDS.1029.
- 4-methyl-3-hydroxy-hexanoyl-ACP → 4-methyl-trans-hex-2-enoyl-ACP + H2O in the cytosol. 4-methyl-3-hydroxy-hexanoyl-ACP hydro-lyase, encoded by Vibrionaceae_NWS_MAG_00017__testmultiplegenomes.RAST.CDS.2711 or Vibrionaceae_NWS_MAG_00017__testmultiplegenomes.RAST.CDS.1029.
- 5-methyl-3-hydroxy-hexanoyl-ACP → 5-methyl-trans-hex-2-enoyl-ACP + H2O in the cytosol. 5-methyl-3-hydroxy-hexanoyl-ACP hydro-lyase, encoded by Vibrionaceae_NWS_MAG_00017__testmultiplegenomes.RAST.CDS.2711 or Vibrionaceae_NWS_MAG_00017__testmultiplegenomes.RAST.CDS.1029.
- 6-methyl-3-hydroxy-octanoyl-ACP → 6-methyl-trans-oct-2-enoyl-ACP + H2O in the cytosol. 6-methyl-3-hydroxy-octanoyl-ACP hydro-lyase, encoded by Vibrionaceae_NWS_MAG_00017__testmultiplegenomes.RAST.CDS.1029.
- 7-methyl-3-hydroxy-octanoyl-ACP → 7-methyl-trans-oct-2-enoyl-ACP + H2O in the cytosol. 7-methyl-3-hydroxy-octanoyl-ACP hydro-lyase, encoded by Vibrionaceae_NWS_MAG_00017__testmultiplegenomes.RAST.CDS.2711 or Vibrionaceae_NWS_MAG_00017__testmultiplegenomes.RAST.CDS.1029.
- 8-methyl-3-hydroxy-decanoyl-ACP → 8-methyl-trans-dec-2-enoyl-ACP + H2O in the cytosol. 8-methyl-3-hydroxy-decanoyl-ACP hydro-lyase, encoded by Vibrionaceae_NWS_MAG_00017__testmultiplegenomes.RAST.CDS.1029.
- 9-methyl-3-hydroxy-decanoyl-ACP → 9-methyl-trans-dec-2-enoyl-ACP + H2O in the cytosol. 9-methyl-3-hydroxy-decanoyl-ACP hydro-lyase, encoded by Vibrionaceae_NWS_MAG_00017__testmultiplegenomes.RAST.CDS.1029.
- FAD + Hexanoyl-CoA (n-C6:0CoA) ⇌ FADH2 + trans-Hex-2-enoyl-CoA in the cytosol. acyl-CoA dehydrogenase (hexanoyl-CoA) (EC 1.3.99.3), encoded by Vibrionaceae_NWS_MAG_00017__testmultiplegenomes.RAST.CDS.2453.
- (S)-3-Hydroxyhexanoyl-CoA ⇌ H2O + trans-Hex-2-enoyl-CoA in the cytosol. 3-hydroxyacyl-CoA dehydratase (3-hydroxyhexanoyl-CoA) (EC 4.2.1.17, 4.2.1.74), encoded by Vibrionaceae_NWS_MAG_00017__testmultiplegenomes.RAST.CDS.2508 or Vibrionaceae_NWS_MAG_00017__testmultiplegenomes.RAST.CDS.2009.
- FAD + Octanoyl-CoA (n-C8:0CoA) ⇌ FADH2 + trans-Oct-2-enoyl-CoA in the cytosol. acyl-CoA dehydrogenase (octanoyl-CoA) (EC 1.3.3.6, 1.3.8.7, 1.3.8.8), encoded by Vibrionaceae_NWS_MAG_00017__testmultiplegenomes.RAST.CDS.2453.
- (S)-3-Hydroxyoctanoyl-CoA ⇌ H2O + trans-Oct-2-enoyl-CoA in the cytosol. 3-hydroxyacyl-CoA dehydratase (3-hydroxyoctanoyl-CoA) (EC 4.2.1.17, 4.2.1.74), encoded by Vibrionaceae_NWS_MAG_00017__testmultiplegenomes.RAST.CDS.2508 or Vibrionaceae_NWS_MAG_00017__testmultiplegenomes.RAST.CDS.2009.
- Decanoyl-CoA (n-C10:0CoA) + FAD ⇌ trans-Dec-2-enoyl-CoA + FADH2 in the cytosol. acyl-CoA dehydrogenase (decanoyl-CoA) (EC 1.3.99.3), encoded by Vibrionaceae_NWS_MAG_00017__testmultiplegenomes.RAST.CDS.2453.
- (S)-3-Hydroxydecanoyl-CoA ⇌ trans-Dec-2-enoyl-CoA + H2O in the cytosol. 3-hydroxyacyl-CoA dehydratase (3-hydroxydecanoyl-CoA) (EC 4.2.1.17, 4.2.1.74), encoded by Vibrionaceae_NWS_MAG_00017__testmultiplegenomes.RAST.CDS.2009 or Vibrionaceae_NWS_MAG_00017__testmultiplegenomes.RAST.CDS.2508.
- 2-Methylprop-2-enoyl-CoA + H2O → (S)-3-Hydroxyisobutyryl-CoA in the cytosol. 3-hydroxyacyl-CoA dehydratase (3-hydroxyisobutyryl-CoA) (EC 4.2.1.17), encoded by Vibrionaceae_NWS_MAG_00017__testmultiplegenomes.RAST.CDS.2009 or Vibrionaceae_NWS_MAG_00017__testmultiplegenomes.RAST.CDS.2508.
- (S)-3-Hydroxydodecanoyl-CoA ⇌ trans-Dodec-2-enoyl-CoA + H2O in the cytosol. 3-hydroxyacyl-CoA dehydratase (3-hydroxydodecanoyl-CoA) (EC 4.2.1.17, 4.2.1.74), encoded by Vibrionaceae_NWS_MAG_00017__testmultiplegenomes.RAST.CDS.2508 or Vibrionaceae_NWS_MAG_00017__testmultiplegenomes.RAST.CDS.2009.
- (S)-3-Hydroxytetradecanoyl-CoA ⇌ H2O + trans-Tetradec-2-enoyl-CoA in the cytosol. 3-hydroxyacyl-CoA dehydratase (3-hydroxytetradecanoyl-CoA) (EC 4.2.1.17, 4.2.1.74), encoded by Vibrionaceae_NWS_MAG_00017__testmultiplegenomes.RAST.CDS.2009 or Vibrionaceae_NWS_MAG_00017__testmultiplegenomes.RAST.CDS.2508.
- FAD + Tetradecanoyl-CoA (n-C14:0CoA) ⇌ FADH2 + trans-Tetradec-2-enoyl-CoA in the cytosol. acyl-CoA dehydrogenase (tetradecanoyl-CoA) (EC 1.3.3.6, 1.3.8.7, 1.3.8.8), encoded by Vibrionaceae_NWS_MAG_00017__testmultiplegenomes.RAST.CDS.2453.
- (S)-3-Hydroxyhexadecanoyl-CoA ⇌ H2O + trans-Hexadec-2-enoyl-CoA in the cytosol. 3-hydroxyacyl-CoA dehydratase (3-hydroxyhexadecanoyl-CoA) (EC 4.2.1.17, 4.2.1.74), encoded by Vibrionaceae_NWS_MAG_00017__testmultiplegenomes.RAST.CDS.2508 or Vibrionaceae_NWS_MAG_00017__testmultiplegenomes.RAST.CDS.2009.
- FAD + Palmitoyl-CoA (n-C16:0CoA) ⇌ FADH2 + trans-Hexadec-2-enoyl-CoA in the cytosol. acyl-CoA dehydrogenase (hexadecanoyl-CoA) (EC 1.3.3.6, 1.3.8.7, 1.3.8.8), encoded by Vibrionaceae_NWS_MAG_00017__testmultiplegenomes.RAST.CDS.2453.
- 2-methylcrotonoyl-CoA(4-) + H2O ⇌ (2S,3S)-3-hydroxy-2-methylbutanoyl-CoA(4-) in the cytosol. 2-Methylprop-2-enoyl-CoA (2-Methylbut-2-enoyl-CoA), encoded by Vibrionaceae_NWS_MAG_00017__testmultiplegenomes.RAST.CDS.2508 or Vibrionaceae_NWS_MAG_00017__testmultiplegenomes.RAST.CDS.2009.
- (2S,3S)-3-hydroxy-2-methylbutanoyl-CoA(4-) + NAD+ ⇌ 2-methylacetoacetyl-CoA(4-) + H+ + NADH in the cytosol. 3-hydroxyacyl-CoA dehydrogenase (2-Methylacetoacetyl-CoA) (EC 1.1.1.178, 1.1.1.35), encoded by Vibrionaceae_NWS_MAG_00017__testmultiplegenomes.RAST.CDS.2508 or Vibrionaceae_NWS_MAG_00017__testmultiplegenomes.RAST.CDS.2009.
- ATP + CoA + tetradecanoate (n-C14:0) → AMP + Diphosphate + Tetradecanoyl-CoA (n-C14:0CoA) in the cytosol. Fatty-Acid- Coenzyme A Ligase (Tetradecanoate), encoded by Vibrionaceae_NWS_MAG_00017__testmultiplegenomes.RAST.CDS.3222 or Vibrionaceae_NWS_MAG_00017__testmultiplegenomes.RAST.CDS.1790 or Vibrionaceae_NWS_MAG_00017__testmultiplegenomes.RAST.CDS.1011.
- ATP + CoA + Hexadecanoate (n-C16:0) → AMP + Palmitoyl-CoA (n-C16:0CoA) + Diphosphate in the cytosol. C160 Fatty Acid Activation, encoded by Vibrionaceae_NWS_MAG_00017__testmultiplegenomes.RAST.CDS.1790 or Vibrionaceae_NWS_MAG_00017__testmultiplegenomes.RAST.CDS.3222 or Vibrionaceae_NWS_MAG_00017__testmultiplegenomes.RAST.CDS.1011.
- ATP + CoA + Hexadecenoate (n-C16:1) ⇌ AMP + Hexadecenoyl-CoA (n-C16:1CoA) + Diphosphate in the cytosol. Fatty-Acid- Coenzyme A Ligase (Hexadecenoate), encoded by Vibrionaceae_NWS_MAG_00017__testmultiplegenomes.RAST.CDS.1011 or Vibrionaceae_NWS_MAG_00017__testmultiplegenomes.RAST.CDS.3222 or Vibrionaceae_NWS_MAG_00017__testmultiplegenomes.RAST.CDS.1790.
- ATP + CoA + octadecanoate (n-C18:0) → AMP + Diphosphate + Stearoyl-CoA (n-C18:0CoA) in the cytosol. C180 Fatty Acid Activation, encoded by Vibrionaceae_NWS_MAG_00017__testmultiplegenomes.RAST.CDS.1011 or Vibrionaceae_NWS_MAG_00017__testmultiplegenomes.RAST.CDS.3222 or Vibrionaceae_NWS_MAG_00017__testmultiplegenomes.RAST.CDS.1790.
- ATP + CoA + octadecenoate (n-C18:1) → AMP + Octadecenoyl-CoA (n-C18:1CoA) + Diphosphate in the cytosol. C181 Fatty Acid Activation, encoded by Vibrionaceae_NWS_MAG_00017__testmultiplegenomes.RAST.CDS.1790 or Vibrionaceae_NWS_MAG_00017__testmultiplegenomes.RAST.CDS.3222 or Vibrionaceae_NWS_MAG_00017__testmultiplegenomes.RAST.CDS.1011.
- ATP + CoA + Fatty acid (Anteiso-C15:0) ⇌ fa4coa,Anteiso-C15:0 CoA Anteisopentadecanoyl-CoA + AMP + Diphosphate in the cytosol. fatty-acid--CoA ligase (ANTEISO15), encoded by Vibrionaceae_NWS_MAG_00017__testmultiplegenomes.RAST.CDS.3222 or Vibrionaceae_NWS_MAG_00017__testmultiplegenomes.RAST.CDS.1790 or Vibrionaceae_NWS_MAG_00017__testmultiplegenomes.RAST.CDS.1011.
- ATP + CoA + Fatty acid (Anteiso-C17:0) ⇌ fa12coa,Anteiso-C17:0 CoA Anteisoheptadecanoyl-CoA + AMP + Diphosphate in the cytosol. fatty-acid--CoA ligase (ANTEISO17), encoded by Vibrionaceae_NWS_MAG_00017__testmultiplegenomes.RAST.CDS.1790 or Vibrionaceae_NWS_MAG_00017__testmultiplegenomes.RAST.CDS.3222 or Vibrionaceae_NWS_MAG_00017__testmultiplegenomes.RAST.CDS.1011.
- ATP + CoA + Fatty acid (Iso-C14:0) ⇌ AMP + fa1coa,Iso-C14:0 CoA Isotetradecanoyl-CoA + Diphosphate in the cytosol. fatty-acid--CoA ligase (ISO14), encoded by Vibrionaceae_NWS_MAG_00017__testmultiplegenomes.RAST.CDS.1790 or Vibrionaceae_NWS_MAG_00017__testmultiplegenomes.RAST.CDS.3222 or Vibrionaceae_NWS_MAG_00017__testmultiplegenomes.RAST.CDS.1011.
- ATP + CoA + Fatty acid (Iso-C15:0) ⇌ AMP + fa3coa,Iso-C15:0 CoA Isopentadecanoyl-CoA + Diphosphate in the cytosol. fatty-acid--CoA ligase (ISO15), encoded by Vibrionaceae_NWS_MAG_00017__testmultiplegenomes.RAST.CDS.1011 or Vibrionaceae_NWS_MAG_00017__testmultiplegenomes.RAST.CDS.1790 or Vibrionaceae_NWS_MAG_00017__testmultiplegenomes.RAST.CDS.3222.
- ATP + CoA + Fatty acid (iso-C16:0) ⇌ AMP + fa6coa,Iso-C16:0 CoA Isohexadecanoyl-CoA + Diphosphate in the cytosol. fatty-acid--CoA ligase (ISO16), encoded by Vibrionaceae_NWS_MAG_00017__testmultiplegenomes.RAST.CDS.3222 or Vibrionaceae_NWS_MAG_00017__testmultiplegenomes.RAST.CDS.1790 or Vibrionaceae_NWS_MAG_00017__testmultiplegenomes.RAST.CDS.1011.
- ATP + CoA + Fatty acid (Iso-C17:0) ⇌ AMP + fa11coa, Iso-C17:0 CoA Isoheptadecanoyl-CoA + Diphosphate in the cytosol. fatty-acid--CoA ligase (ISO17), encoded by Vibrionaceae_NWS_MAG_00017__testmultiplegenomes.RAST.CDS.3222 or Vibrionaceae_NWS_MAG_00017__testmultiplegenomes.RAST.CDS.1790 or Vibrionaceae_NWS_MAG_00017__testmultiplegenomes.RAST.CDS.1011.
- Acetoacetyl-CoA + H+ + NADH ⇌ (S)-3-hydroxybutanoyl-CoA(4-) + NAD+ in the cytosol. 3-hydroxyacyl-CoA dehydrogenase (acetoacetyl-CoA) (EC 1.1.1.35), encoded by (Vibrionaceae_NWS_MAG_00017__testmultiplegenomes.RAST.CDS.2009 or Vibrionaceae_NWS_MAG_00017__testmultiplegenomes.RAST.CDS.2508) or (Vibrionaceae_NWS_MAG_00017__testmultiplegenomes.RAST.CDS.2009 or Vibrionaceae_NWS_MAG_00017__testmultiplegenomes.RAST.CDS.2508).
- (S)-3-hydroxybutanoyl-CoA(4-) ⇌ crotonoyl-CoA(4-) + H2O in the cytosol. 3-hydroxyacyl-CoA dehydratase (3-hydroxybutanoyl-CoA) (EC 4.2.1.150, 4.2.1.17, 4.2.1.55), encoded by Vibrionaceae_NWS_MAG_00017__testmultiplegenomes.RAST.CDS.2508 or Vibrionaceae_NWS_MAG_00017__testmultiplegenomes.RAST.CDS.2009.
- 3-Oxohexanoyl-CoA + H+ + NADH ⇌ (S)-3-Hydroxyhexanoyl-CoA + NAD+ in the cytosol. 3-hydroxyacyl-CoA dehydrogenase (3-oxohexanoyl-CoA) (EC 1.1.1.211, 1.1.1.35), encoded by Vibrionaceae_NWS_MAG_00017__testmultiplegenomes.RAST.CDS.2508 or Vibrionaceae_NWS_MAG_00017__testmultiplegenomes.RAST.CDS.2009.
- (3S)-3-Hydroxyadipyl-CoA + NAD+ → H+ + NADH + 3-Oxoadipyl-CoA in the cytosol. 3-hydroxyadipyl-CoA dehydrogenase (NADH) (EC 1.1.1.157, 1.1.1.35), encoded by Vibrionaceae_NWS_MAG_00017__testmultiplegenomes.RAST.CDS.2508 or Vibrionaceae_NWS_MAG_00017__testmultiplegenomes.RAST.CDS.2009.
- Acetyl-ACP + H+ + Malonyl-[acyl-carrier protein] → acyl carrier protein + Acetoacetyl-ACP + CO2 in the cytosol. beta-ketoacyl-ACP synthase (EC 2.3.1.-, 2.3.1.179, 2.3.1.180), encoded by Vibrionaceae_NWS_MAG_00017__testmultiplegenomes.RAST.CDS.1850 or (Vibrionaceae_NWS_MAG_00017__testmultiplegenomes.RAST.CDS.2132 or Vibrionaceae_NWS_MAG_00017__testmultiplegenomes.RAST.CDS.2897).
- acyl carrier protein + ATP + tetradecenoate (n-C14:1) → AMP + Diphosphate + cis-tetradec-7-enoyl-[acyl-carrier protein] (n-C14:1) in the cytosol. acyl-[acyl-carrier-protein] synthetase  (n-C14:1) (EC 6.2.1.20), encoded by Vibrionaceae_NWS_MAG_00017__testmultiplegenomes.RAST.CDS.2896.
- acyl carrier protein + ATP + Hexadecanoate (n-C16:0) → AMP + Palmitoyl-ACP (n-C16:0ACP) + Diphosphate in the cytosol. acyl-[acyl-carrier-protein] synthetase  (n-C16:0) (EC 6.2.1.20), encoded by Vibrionaceae_NWS_MAG_00017__testmultiplegenomes.RAST.CDS.2693.
- H+ + Malonyl-[acyl-carrier protein] + Palmitoyl-ACP (n-C16:0ACP) → 3-Oxooctadecanoyl-[acyl-carrier protein] + acyl carrier protein + CO2 in the cytosol. 3-oxoacyl-[acyl-carrier-protein] synthase (n-C18:0) (EC 2.3.1.41), encoded by Vibrionaceae_NWS_MAG_00017__testmultiplegenomes.RAST.CDS.1850 or (Vibrionaceae_NWS_MAG_00017__testmultiplegenomes.RAST.CDS.2132 or Vibrionaceae_NWS_MAG_00017__testmultiplegenomes.RAST.CDS.2897).
- 3-Oxooctadecanoyl-[acyl-carrier protein] + H+ + NADPH ⇌ (R)-3-Hydroxyoctadecanoyl-[acyl-carrier protein] + NADP+ in the cytosol. 3-oxoacyl-[acyl-carrier-protein] reductase (n-C18:0) (EC 1.1.1.100), encoded by Vibrionaceae_NWS_MAG_00017__testmultiplegenomes.RAST.CDS.2895.
- (R)-3-Hydroxyoctadecanoyl-[acyl-carrier protein] → H2O + trans-octadec-2-enoyl-[acyl-carrier protein] in the cytosol. 3-hydroxyacyl-[acyl-carrier-protein] dehydratase (n-C18:0) (EC 2.3.1.-, 4.2.1.-, 4.2.1.61), encoded by Vibrionaceae_NWS_MAG_00017__testmultiplegenomes.RAST.CDS.2711.
- acyl carrier protein + ATP + Hexadecenoate (n-C16:1) → AMP + cis-hexadec-9-enoyl-[acyl-carrier protein] (n-C16:1) + Diphosphate in the cytosol. acyl-[acyl-carrier-protein] synthetase  (n-C16:1), encoded by Vibrionaceae_NWS_MAG_00017__testmultiplegenomes.RAST.CDS.2693 or Vibrionaceae_NWS_MAG_00017__testmultiplegenomes.RAST.CDS.2896.
- acyl carrier protein + ATP + laurate → AMP + Dodecanoyl-ACP (n-C12:0ACP) + Diphosphate in the cytosol. acyl-[acyl-carrier-protein] synthetase  (n-C12:0) (EC 6.2.1.), encoded by Vibrionaceae_NWS_MAG_00017__testmultiplegenomes.RAST.CDS.2896 or Vibrionaceae_NWS_MAG_00017__testmultiplegenomes.RAST.CDS.2693.
- Dodecanoyl-ACP (n-C12:0ACP) + H+ + Malonyl-[acyl-carrier protein] → 3-Oxotetradecanoyl-[acyl-carrier protein] + acyl carrier protein + CO2 in the cytosol. 3-oxoacyl-[acyl-carrier-protein] synthase (n-C14:0) (EC 2.3.1.86), encoded by Vibrionaceae_NWS_MAG_00017__testmultiplegenomes.RAST.CDS.1850 or (Vibrionaceae_NWS_MAG_00017__testmultiplegenomes.RAST.CDS.2132 or Vibrionaceae_NWS_MAG_00017__testmultiplegenomes.RAST.CDS.2897).
- 3-Oxotetradecanoyl-[acyl-carrier protein] + H+ + NADPH ⇌ (R)-3-Hydroxytetradecanoyl-[acyl-carrier protein] + NADP+ in the cytosol. 3-oxoacyl-[acyl-carrier-protein] reductase (n-C14:0) (EC 1.1.1.100, 2.3.1.-, 2.3.1.85), encoded by Vibrionaceae_NWS_MAG_00017__testmultiplegenomes.RAST.CDS.2895.
- (R)-3-Hydroxytetradecanoyl-[acyl-carrier protein] → H2O + trans-Tetradec-2-enoyl-[acyl-carrier protein] in the cytosol. 3-hydroxyacyl-[acyl-carrier-protein] dehydratase (n-C14:0) (EC 2.3.1.-, 2.3.1.85, 2.3.1.86), encoded by Vibrionaceae_NWS_MAG_00017__testmultiplegenomes.RAST.CDS.1029.
- H+ + NADH + trans-Tetradec-2-enoyl-[acyl-carrier protein] → Myristoyl-ACP (n-C14:0ACP) + NAD+ in the cytosol. enoyl-[acyl-carrier-protein] reductase (NADH) (n-C14:0) (EC 2.3.1.-), encoded by Vibrionaceae_NWS_MAG_00017__testmultiplegenomes.RAST.CDS.3210.
- H+ + Malonyl-[acyl-carrier protein] + Myristoyl-ACP (n-C14:0ACP) → 3-Oxohexadecanoyl-[acyl-carrier protein] + acyl carrier protein + CO2 in the cytosol. 3-oxoacyl-[acyl-carrier-protein] synthase (n-C16:0) (EC 2.3.1.86), encoded by Vibrionaceae_NWS_MAG_00017__testmultiplegenomes.RAST.CDS.1850 or (Vibrionaceae_NWS_MAG_00017__testmultiplegenomes.RAST.CDS.2132 or Vibrionaceae_NWS_MAG_00017__testmultiplegenomes.RAST.CDS.2897).
- 3-Oxohexadecanoyl-[acyl-carrier protein] + H+ + NADPH ⇌ R-3-hydroxypalmitoyl-[acyl-carrier protein] + NADP+ in the cytosol. 3-oxoacyl-[acyl-carrier-protein] reductase (n-C16:0) (EC 1.1.1.100, 2.3.1.-, 2.3.1.85), encoded by Vibrionaceae_NWS_MAG_00017__testmultiplegenomes.RAST.CDS.2895.
- R-3-hydroxypalmitoyl-[acyl-carrier protein] → H2O + trans-Hexadec-2-enoyl-[acyl-carrier protein] in the cytosol. 3-hydroxyacyl-[acyl-carrier-protein] dehydratase (n-C16:0) (EC 2.3.1.-, 2.3.1.85, 2.3.1.86), encoded by Vibrionaceae_NWS_MAG_00017__testmultiplegenomes.RAST.CDS.2711 or Vibrionaceae_NWS_MAG_00017__testmultiplegenomes.RAST.CDS.1029.
- H+ + NADH + trans-Hexadec-2-enoyl-[acyl-carrier protein] → NAD+ + Palmitoyl-ACP (n-C16:0ACP) in the cytosol. enoyl-[acyl-carrier-protein] reductase (NADH) (n-C16:0) (EC 1.3.1.9), encoded by Vibrionaceae_NWS_MAG_00017__testmultiplegenomes.RAST.CDS.3210.
- acyl carrier protein + ATP + Decanoate (n-C10:0) → AMP + Decanoyl-ACP (n-C10:0ACP) + Diphosphate in the cytosol. acyl-[acyl-carrier-protein] synthetase  (n-C10:0) (EC 6.2.1.20), encoded by Vibrionaceae_NWS_MAG_00017__testmultiplegenomes.RAST.CDS.2693 or Vibrionaceae_NWS_MAG_00017__testmultiplegenomes.RAST.CDS.2896.
- Decanoyl-ACP (n-C10:0ACP) + H+ + Malonyl-[acyl-carrier protein] → 3-Oxododecanoyl-[acyl-carrier protein] + acyl carrier protein + CO2 in the cytosol. 3-oxoacyl-[acyl-carrier-protein] synthase (n-C12:0) (EC 2.3.1.86), encoded by Vibrionaceae_NWS_MAG_00017__testmultiplegenomes.RAST.CDS.1850 or (Vibrionaceae_NWS_MAG_00017__testmultiplegenomes.RAST.CDS.2897 or Vibrionaceae_NWS_MAG_00017__testmultiplegenomes.RAST.CDS.2132).
- 3-Oxododecanoyl-[acyl-carrier protein] + H+ + NADPH ⇌ (R)-3-Hydroxydodecanoyl-[acyl-carrier protein] + NADP+ in the cytosol. 3-oxoacyl-[acyl-carrier-protein] reductase (n-C12:0) (EC 1.1.1.100, 2.3.1.-, 2.3.1.85), encoded by Vibrionaceae_NWS_MAG_00017__testmultiplegenomes.RAST.CDS.2895.
- (R)-3-Hydroxydodecanoyl-[acyl-carrier protein] → H2O + trans-Dodec-2-enoyl-[acyl-carrier protein] in the cytosol. 3-hydroxyacyl-[acyl-carrier-protein] dehydratase (n-C12:0) (EC 2.3.1.-, 2.3.1.85, 2.3.1.86), encoded by Vibrionaceae_NWS_MAG_00017__testmultiplegenomes.RAST.CDS.2711 or Vibrionaceae_NWS_MAG_00017__testmultiplegenomes.RAST.CDS.1029.
- H+ + NADH + trans-Dodec-2-enoyl-[acyl-carrier protein] → Dodecanoyl-ACP (n-C12:0ACP) + NAD+ in the cytosol. enoyl-[acyl-carrier-protein] reductase (NADH) (n-C12:0) (EC 2.3.1.-), encoded by Vibrionaceae_NWS_MAG_00017__testmultiplegenomes.RAST.CDS.3210.
- acyl carrier protein + ATP + octanoate (n-C8:0) → AMP + Octanoyl-ACP (n-C8:0ACP) + Diphosphate in the cytosol. acyl-[acyl-carrier-protein] synthetase  (n-C8:0) (EC 6.2.1.), encoded by Vibrionaceae_NWS_MAG_00017__testmultiplegenomes.RAST.CDS.2693.
- H+ + Malonyl-[acyl-carrier protein] + Octanoyl-ACP (n-C8:0ACP) → 3-Oxodecanoyl-[acyl-carrier protein] + acyl carrier protein + CO2 in the cytosol. 3-oxoacyl-[acyl-carrier-protein] synthase (n-C10:0) (EC 2.3.1.86), encoded by Vibrionaceae_NWS_MAG_00017__testmultiplegenomes.RAST.CDS.1850 or (Vibrionaceae_NWS_MAG_00017__testmultiplegenomes.RAST.CDS.2897 or Vibrionaceae_NWS_MAG_00017__testmultiplegenomes.RAST.CDS.2132).
- 3-Oxodecanoyl-[acyl-carrier protein] + H+ + NADPH ⇌ (R)-3-Hydroxydecanoyl-[acyl-carrier protein] + NADP+ in the cytosol. 3-oxoacyl-[acyl-carrier-protein] reductase (n-C10:0) (EC 1.1.1.100, 2.3.1.-, 2.3.1.85), encoded by Vibrionaceae_NWS_MAG_00017__testmultiplegenomes.RAST.CDS.2895.
- (R)-3-Hydroxydecanoyl-[acyl-carrier protein] → H2O + trans-Dec-2-enoyl-[acyl-carrier protein] in the cytosol. 3-hydroxyacyl-[acyl-carrier-protein] dehydratase (n-C10:0) (EC 2.3.1.-, 2.3.1.85, 2.3.1.86), encoded by Vibrionaceae_NWS_MAG_00017__testmultiplegenomes.RAST.CDS.1029.
- H+ + NADH + trans-Dec-2-enoyl-[acyl-carrier protein] → Decanoyl-ACP (n-C10:0ACP) + NAD+ in the cytosol. enoyl-[acyl-carrier-protein] reductase (NADH) (n-C10:0) (EC 2.3.1.-), encoded by Vibrionaceae_NWS_MAG_00017__testmultiplegenomes.RAST.CDS.3210.
- Acetoacetyl-ACP + H+ + NADPH ⇌ (3R)-3-Hydroxyacyl-[acyl-carrier protein] + NADP+ in the cytosol. 3-oxoacyl-[acyl-carrier-protein] reductase (n-C4:0) (EC 1.1.1.100), encoded by Vibrionaceae_NWS_MAG_00017__testmultiplegenomes.RAST.CDS.2895.
- (3R)-3-Hydroxyacyl-[acyl-carrier protein] → But-2-enoyl-[acyl-carrier protein] + H2O in the cytosol. 3-hydroxyacyl-[acyl-carrier-protein] dehydratase (n-C4:0) (EC 4.2.1.58), encoded by Vibrionaceae_NWS_MAG_00017__testmultiplegenomes.RAST.CDS.1029.
- But-2-enoyl-[acyl-carrier protein] + H+ + NADH → Butyryl-ACP (n-C4:0ACP) + NAD+ in the cytosol. enoyl-[acyl-carrier-protein] reductase (NADH) (n-C4:0) (EC 2.3.1.-), encoded by Vibrionaceae_NWS_MAG_00017__testmultiplegenomes.RAST.CDS.3210.
- Butyryl-ACP (n-C4:0ACP) + H+ + Malonyl-[acyl-carrier protein] → 3-Oxohexanoyl-[acyl-carrier protein] + acyl carrier protein + CO2 in the cytosol. 3-oxoacyl-[acyl-carrier-protein] synthase (n-C6:0) (EC 2.3.1.86), encoded by Vibrionaceae_NWS_MAG_00017__testmultiplegenomes.RAST.CDS.1850 or (Vibrionaceae_NWS_MAG_00017__testmultiplegenomes.RAST.CDS.2897 or Vibrionaceae_NWS_MAG_00017__testmultiplegenomes.RAST.CDS.2132).
- 3-Oxohexanoyl-[acyl-carrier protein] + H+ + NADPH ⇌ (R)-3-Hydroxyhexanoyl-[acyl-carrier protein] + NADP+ in the cytosol. 3-oxoacyl-[acyl-carrier-protein] reductase (n-C6:0) (EC 1.1.1.100, 2.3.1.-, 2.3.1.85), encoded by Vibrionaceae_NWS_MAG_00017__testmultiplegenomes.RAST.CDS.2895.
- (R)-3-Hydroxyhexanoyl-[acyl-carrier protein] → H2O + trans-Hex-2-enoyl-[acyl-carrier protein] in the cytosol. 3-hydroxyacyl-[acyl-carrier-protein] dehydratase (n-C6:0) (EC 2.3.1.-, 2.3.1.85, 2.3.1.86), encoded by Vibrionaceae_NWS_MAG_00017__testmultiplegenomes.RAST.CDS.2711 or Vibrionaceae_NWS_MAG_00017__testmultiplegenomes.RAST.CDS.1029.
- H+ + NADH + trans-Hex-2-enoyl-[acyl-carrier protein] → Hexanoyl-ACP (n-C6:0ACP) + NAD+ in the cytosol. enoyl-[acyl-carrier-protein] reductase (NADH) (n-C6:0) (EC 2.3.1.-), encoded by Vibrionaceae_NWS_MAG_00017__testmultiplegenomes.RAST.CDS.3210.
- H+ + Hexanoyl-ACP (n-C6:0ACP) + Malonyl-[acyl-carrier protein] → 3-Oxooctanoyl-[acyl-carrier protein] + acyl carrier protein + CO2 in the cytosol. 3-oxoacyl-[acyl-carrier-protein] synthase (n-C8:0) (EC 2.3.1.86), encoded by Vibrionaceae_NWS_MAG_00017__testmultiplegenomes.RAST.CDS.1850 or (Vibrionaceae_NWS_MAG_00017__testmultiplegenomes.RAST.CDS.2897 or Vibrionaceae_NWS_MAG_00017__testmultiplegenomes.RAST.CDS.2132).
- 3-Oxooctanoyl-[acyl-carrier protein] + H+ + NADPH ⇌ (R)-3-Hydroxyoctanoyl-[acyl-carrier protein] + NADP+ in the cytosol. 3-oxoacyl-[acyl-carrier-protein] reductase (n-C8:0) (EC 1.1.1.100, 2.3.1.-, 2.3.1.85), encoded by Vibrionaceae_NWS_MAG_00017__testmultiplegenomes.RAST.CDS.2895.
- (R)-3-Hydroxyoctanoyl-[acyl-carrier protein] → H2O + trans-Oct-2-enoyl-[acyl-carrier protein] in the cytosol. 3-hydroxyacyl-[acyl-carrier-protein] dehydratase (n-C8:0) (EC 2.3.1.-, 2.3.1.85, 2.3.1.86), encoded by Vibrionaceae_NWS_MAG_00017__testmultiplegenomes.RAST.CDS.2711 or Vibrionaceae_NWS_MAG_00017__testmultiplegenomes.RAST.CDS.1029.
- H+ + NADH + trans-Oct-2-enoyl-[acyl-carrier protein] → NAD+ + Octanoyl-ACP (n-C8:0ACP) in the cytosol. enoyl-[acyl-carrier-protein] reductase (NADH) (n-C8:0) (EC 2.3.1.-), encoded by Vibrionaceae_NWS_MAG_00017__testmultiplegenomes.RAST.CDS.3210.

Subsystem: Fatty acid synthesis